Transport reactions in Homo sapiens (part 22 of 22)
Subsystem of blankName (saracardoso/Metabolic_Models), a genome-scale metabolic model of Homo sapiens. It holds 4034 reactions and 586 genes.

- Sm (D18:1/17:0), Sphingomyelin [cytosol] => Sm (D18:1/17:0), Sphingomyelin [extracellular]. Transport of Sphingomyelin (D18:1/17:0) (EC 2.3.1.13), no gene assigned. Closed in the default model.
- Sm (D18:1/17:0), Sphingomyelin [extracellular] => Sm (D18:1/17:0), Sphingomyelin [cytosol]. Transport of Sphingomyelin (D18:1/17:0), Vescicular (EC 3.6.3.1), no gene assigned. PMID 11581500, 10856719. Closed in the default model.
- ATP [cytosol] + H2O [cytosol] + Sm (D18:1/17:0), Sphingomyelin [cytosol] => ADP [cytosol] + H+ [cytosol] + Pi [cytosol] + Sm (D18:1/17:0), Sphingomyelin [extracellular]. Transport of Sphingomyelin (D18:1/17:0), Active (EC 3.6.3.44), encoded by ABCB1 or ABCC1. Closed in the default model.
- Sm (D18:1/18:0), Sphingomyelin [cytosol] => Sm (D18:1/18:0), Sphingomyelin [extracellular]. Transport of Sphingomyelin (D18:1/18:0), no gene assigned. Closed in the default model.
- Sm (D18:1/18:0), Sphingomyelin [extracellular] => Sm (D18:1/18:0), Sphingomyelin [cytosol]. Transport of Sphingomyelin (D18:1/18:0), Vescicular, no gene assigned. PMID 11581500, 10856719. Closed in the default model.
- ATP [cytosol] + H2O [cytosol] + Sm (D18:1/18:0), Sphingomyelin [cytosol] => ADP [cytosol] + H+ [cytosol] + Pi [cytosol] + Sm (D18:1/18:0), Sphingomyelin [extracellular]. Transport of Sphingomyelin (D18:1/18:0), Active (EC 3.6.3.44), encoded by ABCB1 or ABCC1. Closed in the default model.
- Sm (D18:1/18:1), Sphingomyelin [cytosol] => Sm (D18:1/18:1), Sphingomyelin [extracellular]. Transport of Sphingomyelin (D18:1/18:1), no gene assigned. Closed in the default model.
- Sm (D18:1/18:1), Sphingomyelin [extracellular] => Sm (D18:1/18:1), Sphingomyelin [cytosol]. Transport of Sphingomyelin (D18:1/18:1), Vescicular, no gene assigned. PMID 11581500, 10856719. Closed in the default model.
- ATP [cytosol] + H2O [cytosol] + Sm (D18:1/18:1), Sphingomyelin [cytosol] => ADP [cytosol] + H+ [cytosol] + Pi [cytosol] + Sm (D18:1/18:1), Sphingomyelin [extracellular]. Transport of Sphingomyelin (D18:1/18:1), Active (EC 3.6.3.44), encoded by ABCB1 or ABCC1. Closed in the default model.
- Sm (D18:1/20:0), Sphingomyelin [cytosol] => Sm (D18:1/20:0), Sphingomyelin [extracellular]. Transport of Sphingomyelin (D18:1/20:0), no gene assigned. Closed in the default model.
- Sm (D18:1/20:0), Sphingomyelin [extracellular] => Sm (D18:1/20:0), Sphingomyelin [cytosol]. Transport of Sphingomyelin (D18:1/20:0), Vescicular, no gene assigned. PMID 11581500, 10856719. Closed in the default model.
- ATP [cytosol] + H2O [cytosol] + Sm (D18:1/20:0), Sphingomyelin [cytosol] => ADP [cytosol] + H+ [cytosol] + Pi [cytosol] + Sm (D18:1/20:0), Sphingomyelin [extracellular]. Transport of Sphingomyelin (D18:1/20:0), Active (EC 3.6.3.44), encoded by ABCB1 or ABCC1. Closed in the default model.
- Sm (D18:1/20:1), Sphingomyelin [cytosol] => Sm (D18:1/20:1), Sphingomyelin [extracellular]. Transport of Sphingomyelin (D18:1/20:1), no gene assigned. Closed in the default model.
- Sm (D18:1/20:1), Sphingomyelin [extracellular] => Sm (D18:1/20:1), Sphingomyelin [cytosol]. Transport of Sphingomyelin (D18:1/20:1), Vescicular, no gene assigned. PMID 11581500, 10856719. Closed in the default model.
- ATP [cytosol] + H2O [cytosol] + Sm (D18:1/20:1), Sphingomyelin [cytosol] => ADP [cytosol] + H+ [cytosol] + Pi [cytosol] + Sm (D18:1/20:1), Sphingomyelin [extracellular]. Transport of Sphingomyelin (D18:1/20:1), Active (EC 3.6.3.44), encoded by ABCB1 or ABCC1. Closed in the default model.
- Sm (D18:1/21:0), Sphingomyelin [cytosol] => Sm (D18:1/21:0), Sphingomyelin [extracellular]. Transport of Sphingomyelin (D18:1/21:0), no gene assigned. Closed in the default model.
- Sm (D18:1/21:0), Sphingomyelin [extracellular] => Sm (D18:1/21:0), Sphingomyelin [cytosol]. Transport of Sphingomyelin (D18:1/21:0), Vescicular, no gene assigned. PMID 11581500, 10856719. Closed in the default model.
- ATP [cytosol] + H2O [cytosol] + Sm (D18:1/21:0), Sphingomyelin [cytosol] => ADP [cytosol] + H+ [cytosol] + Pi [cytosol] + Sm (D18:1/21:0), Sphingomyelin [extracellular]. Transport of Sphingomyelin (D18:1/21:0), Active (EC 3.6.3.44), encoded by ABCB1 or ABCC1. Closed in the default model.
- Sm (D18:1/22:0), Sphingomyelin [cytosol] => Sm (D18:1/22:0), Sphingomyelin [extracellular]. Transport of Sphingomyelin (D18:1/22:0), no gene assigned. Closed in the default model.
- Sm (D18:1/22:0), Sphingomyelin [extracellular] => Sm (D18:1/22:0), Sphingomyelin [cytosol]. Transport of Sphingomyelin (D18:1/22:0), Vescicular Transport, no gene assigned. PMID 11581500, 10856719. Closed in the default model.
- ATP [cytosol] + H2O [cytosol] + Sm (D18:1/22:0), Sphingomyelin [cytosol] => ADP [cytosol] + H+ [cytosol] + Pi [cytosol] + Sm (D18:1/22:0), Sphingomyelin [extracellular]. Transport of Sphingomyelin (D18:1/22:0), Active Transport (EC 3.6.3.44), encoded by ABCB1 or ABCC1. Closed in the default model.
- Sm (D18:1/22:1), Sphingomyelin [cytosol] => Sm (D18:1/22:1), Sphingomyelin [extracellular]. Transport of Sphingomyelin (D18:1/22:1) (EC 2.3.1.13), no gene assigned. Closed in the default model.
- Sm (D18:1/22:1), Sphingomyelin [extracellular] => Sm (D18:1/22:1), Sphingomyelin [cytosol]. Transport of Sphingomyelin (D18:1/22:1), Vescicular, no gene assigned. PMID 11581500, 10856719. Closed in the default model.
- ATP [cytosol] + H2O [cytosol] + Sm (D18:1/22:1), Sphingomyelin [cytosol] => ADP [cytosol] + H+ [cytosol] + Pi [cytosol] + Sm (D18:1/22:1), Sphingomyelin [extracellular]. Transport of Sphingomyelin (D18:1/22:1), Active (EC 3.6.3.44), encoded by ABCB1 or ABCC1. Closed in the default model.
- Sm (D18:1/23:0), Sphingomyelin [cytosol] => Sm (D18:1/23:0), Sphingomyelin [extracellular]. Transport of Sphingomyelin (D18:1/23:0), no gene assigned. Closed in the default model.
- Sm (D18:1/23:0), Sphingomyelin [extracellular] => Sm (D18:1/23:0), Sphingomyelin [cytosol]. Transport of Sphingomyelin (D18:1/23:0), Vescicular, no gene assigned. PMID 11581500, 10856719. Closed in the default model.
- ATP [cytosol] + H2O [cytosol] + Sm (D18:1/23:0), Sphingomyelin [cytosol] => ADP [cytosol] + H+ [cytosol] + Pi [cytosol] + Sm (D18:1/23:0), Sphingomyelin [extracellular]. Transport of Sphingomyelin (D18:1/23:0), Active (EC 3.6.3.44), encoded by ABCB1 or ABCC1. Closed in the default model.
- Sm (D18:0/24:0), Sphingomyelin [cytosol] => Sm (D18:0/24:0), Sphingomyelin [extracellular]. Transport of Sphingomyelin (D18:0/24:0), no gene assigned. Closed in the default model.
- Sm (D18:0/24:0), Sphingomyelin [extracellular] => Sm (D18:0/24:0), Sphingomyelin [cytosol]. Transport of Sphingomyelin (D18:0/24:0), Vescicular Transport, no gene assigned. PMID 11581500, 10856719. Closed in the default model.
- ATP [cytosol] + H2O [cytosol] + Sm (D18:0/24:0), Sphingomyelin [cytosol] => ADP [cytosol] + H+ [cytosol] + Pi [cytosol] + Sm (D18:0/24:0), Sphingomyelin [extracellular]. Transport of Sphingomyelin (D18:0/24:0), Active Transport (EC 3.6.3.44), encoded by ABCB1 or ABCC1. Closed in the default model.
- Sm (D18:0/25:0), Sphingomyelin [cytosol] => Sm (D18:0/25:0), Sphingomyelin [extracellular]. Transport of Sphingomyelin (D18:0/25:0), no gene assigned. Closed in the default model.
- Sm (D18:0/25:0), Sphingomyelin [extracellular] => Sm (D18:0/25:0), Sphingomyelin [cytosol]. Transport of Sphingomyelin (D18:0/25:0), Vescicular Transport, no gene assigned. PMID 11581500, 10856719. Closed in the default model.
- ATP [cytosol] + H2O [cytosol] + Sm (D18:0/25:0), Sphingomyelin [cytosol] => ADP [cytosol] + H+ [cytosol] + Pi [cytosol] + Sm (D18:0/25:0), Sphingomyelin [extracellular]. Transport of Sphingomyelin (D18:0/25:0), Active Transport (EC 3.6.3.44), encoded by ABCB1 or ABCC1. Closed in the default model.
- 2-Hydroxy-Isocaproate [extracellular] => 2-Hydroxy-Isocaproate [cytosol]. Transport of 2-Hydroxy-Isocaproate, Extracellular, Uptake (EC 3.6.3.44), no gene assigned. Closed in the default model.
- 2-Hydroxy-Isocaproate [cytosol] => 2-Hydroxy-Isocaproate [extracellular]. Transport of 2-Hydroxy-Isocaproate, Extracellular, Secretion, no gene assigned. Closed in the default model.
- methylamine [cytosol] <=> methylamine [extracellular]. Facilitated Diffusion via Aquaporin into Extracellular Space (EC 3.6.3.44), encoded by AQP8. PMID 15948717.
- H+ [cytosol] + methylamine [extracellular] => H+ [extracellular] + methylamine [cytosol]. Transport via Proton Antiport (Ammonium Transporter Rh Type C Or Type B) into Extracellular Space, encoded by RHBG or RHCG. Closed in the default model.
- Na+ [extracellular] + hexadecenoylcarnitine(9) [extracellular] => hexadecenoylcarnitine(9) [cytosol] + Na+ [cytosol]. Uptake via Octn2 Transporter into Extracellular Space, encoded by SLC1A5 or SLC22A5. PMID 9685390, 11306651. Closed in the default model.
- hexadecenoylcarnitine(9) [cytosol] <=> hexadecenoylcarnitine(9) [extracellular]. Passive Diffusion into Extracellular Space, no gene assigned. PMID 26037250.
- calcitriol [extracellular] => calcitriol [cytosol]. Transport As Vitamin D, encoded by NPC1L1 or SCARB1 or CD36.
- calcitriol [cytosol] => calcitriol [extracellular]. Assumed Passive Diffusion into Extracellular Space, no gene assigned. Closed in the default model.
- apoB100 [cytosol] => apoB100 [extracellular]. Transport of Apo B, Extracellular, no gene assigned. Closed in the default model.
- apoB100 [extracellular] => apoB100 [cytosol]. Transport of Apo B, Extracellular, no gene assigned. Closed in the default model.
- apoC1 [cytosol] => apoC1 [extracellular]. Transport of Apo C1, Extracellular, no gene assigned. Closed in the default model.
- apoC1 [extracellular] => apoC1 [cytosol]. Transport of Apo C1, Extracellular, no gene assigned. Closed in the default model.
- apoC2 [cytosol] => apoC2 [extracellular]. Transport of Apo C2, Extracellular, no gene assigned. Closed in the default model.
- apoC2 [extracellular] => apoC2 [cytosol]. Transport of Apo C2, Extracellular, no gene assigned. Closed in the default model.
- apoC3 [cytosol] => apoC3 [extracellular]. Transport of Apo C3, Extracellular, no gene assigned. Closed in the default model.
- apoC3 [extracellular] => apoC3 [cytosol]. Transport of Apo C3, Extracellular, no gene assigned. Closed in the default model.
- apoE [cytosol] => apoE [extracellular]. Transport of Apo E, Extracellular, no gene assigned.
- apoE [extracellular] => apoE [cytosol]. Transport of Apo E, Extracellular, no gene assigned. Closed in the default model.
- ATP [cytosol] + H2O [cytosol] + 12-Dehydrocholic acid; 12-Oxodeoxycholic acid; 12oxo-3alpha,7alpha-Dihydroxy-5beta-cholan-24-oic acid [cytosol] => ADP [cytosol] + H+ [cytosol] + Pi [cytosol] + 12-Dehydrocholic acid; 12-Oxodeoxycholic acid; 12oxo-3alpha,7alpha-Dihydroxy-5beta-cholan-24-oic acid [extracellular]. 12-Dehydrocholic acid ABC bile acid transporter, encoded by ABCC2 or ABCB11 or ABCC3 or ABCC4. PMID 25210150, 26579438, 23506869. Closed in the default model.
- HCO3- [cytosol] + 12-Dehydrocholic acid; 12-Oxodeoxycholic acid; 12oxo-3alpha,7alpha-Dihydroxy-5beta-cholan-24-oic acid [extracellular] => HCO3- [extracellular] + 12-Dehydrocholic acid; 12-Oxodeoxycholic acid; 12oxo-3alpha,7alpha-Dihydroxy-5beta-cholan-24-oic acid [cytosol]. 12-Dehydrocholic acid transport via bicarbonate countertransport, encoded by SLCO1B3 or SLCO1B1 or SLC51A or SLC51B. PMID 25210150, 26579438. Closed in the default model.
- 2 Na+ [extracellular] + 12-Dehydrocholic acid; 12-Oxodeoxycholic acid; 12oxo-3alpha,7alpha-Dihydroxy-5beta-cholan-24-oic acid [extracellular] => 2 Na+ [cytosol] + 12-Dehydrocholic acid; 12-Oxodeoxycholic acid; 12oxo-3alpha,7alpha-Dihydroxy-5beta-cholan-24-oic acid [cytosol]. 12-Dehydrocholic acid transport via sodium cotransport, encoded by SLC10A1 or SLC10A2. PMID 25210150, 26579438. Closed in the default model.
- ATP [cytosol] + H2O [cytosol] + 3-Dehydrochenodeoxychollyc acid; 7oxo-3alpha-hydroxy-5beta-cholan-24-oic acid [cytosol] => ADP [cytosol] + H+ [cytosol] + Pi [cytosol] + 3-Dehydrochenodeoxychollyc acid; 7oxo-3alpha-hydroxy-5beta-cholan-24-oic acid [extracellular]. 3-Dehydrochenodeoxycholic acid ABC bile acid transporter, encoded by ABCC2 or ABCB11 or ABCC3 or ABCC4. PMID 25210150, 26579438, 23506869. Closed in the default model.
- HCO3- [cytosol] + 3-Dehydrochenodeoxychollyc acid; 7oxo-3alpha-hydroxy-5beta-cholan-24-oic acid [extracellular] => HCO3- [extracellular] + 3-Dehydrochenodeoxychollyc acid; 7oxo-3alpha-hydroxy-5beta-cholan-24-oic acid [cytosol]. 3-Dehydrochenodeoxycholic acid transport via bicarbonate countertransport, encoded by SLCO1B3 or SLCO1B1 or SLC51A or SLC51B. PMID 25210150, 26579438. Closed in the default model.
- 2 Na+ [extracellular] + 3-Dehydrochenodeoxychollyc acid; 7oxo-3alpha-hydroxy-5beta-cholan-24-oic acid [extracellular] => 2 Na+ [cytosol] + 3-Dehydrochenodeoxychollyc acid; 7oxo-3alpha-hydroxy-5beta-cholan-24-oic acid [cytosol]. 3-Dehydrochenodeoxycholic acid transport via sodium cotransport, encoded by SLC10A1 or SLC10A2. PMID 25210150, 26579438. Closed in the default model.
- ATP [cytosol] + H2O [cytosol] + 3-Dehydrocholic acid; 3oxo-7alpha,12alpha-Dihydroxy-5beta-cholan-24-oic acid [cytosol] => ADP [cytosol] + H+ [cytosol] + Pi [cytosol] + 3-Dehydrocholic acid; 3oxo-7alpha,12alpha-Dihydroxy-5beta-cholan-24-oic acid [extracellular]. 3-Dehydrocholic acid  ABC bile acid transporter, encoded by ABCC2 or ABCB11 or ABCC3 or ABCC4. PMID 25210150, 26579438, 23506869. Closed in the default model.
- HCO3- [cytosol] + 3-Dehydrocholic acid; 3oxo-7alpha,12alpha-Dihydroxy-5beta-cholan-24-oic acid [extracellular] => HCO3- [extracellular] + 3-Dehydrocholic acid; 3oxo-7alpha,12alpha-Dihydroxy-5beta-cholan-24-oic acid [cytosol]. 3-Dehydrocholic acid  transport via bicarbonate countertransport, encoded by SLCO1B3 or SLCO1B1 or SLC51A or SLC51B. PMID 25210150, 26579438. Closed in the default model.
- 2 Na+ [extracellular] + 3-Dehydrocholic acid; 3oxo-7alpha,12alpha-Dihydroxy-5beta-cholan-24-oic acid [extracellular] => 2 Na+ [cytosol] + 3-Dehydrocholic acid; 3oxo-7alpha,12alpha-Dihydroxy-5beta-cholan-24-oic acid [cytosol]. 3-Dehydrocholic acid  transport via sodium cotransport, encoded by SLC10A1 or SLC10A2. PMID 25210150, 26579438. Closed in the default model.
- ATP [cytosol] + H2O [cytosol] + 3-dehydro-Deoxycholate [cytosol] => ADP [cytosol] + H+ [cytosol] + Pi [cytosol] + 3-dehydro-Deoxycholate [extracellular]. 3-dehydro-deoxycholic acid ABC bile acid transporter, encoded by ABCC2 or ABCB11 or ABCC3. PMID 25210150, 26579438. Closed in the default model.
- HCO3- [cytosol] + 3-dehydro-Deoxycholate [extracellular] => HCO3- [extracellular] + 3-dehydro-Deoxycholate [cytosol]. 3-dehydro-deoxycholic acid transport via bicarbonate countertransport, encoded by SLCO1B3 or SLCO1B1 or SLC51A or SLC51B. PMID 25210150, 26579438. Closed in the default model.
- 2 Na+ [extracellular] + 3-dehydro-Deoxycholate [extracellular] => 2 Na+ [cytosol] + 3-dehydro-Deoxycholate [cytosol]. 3-dehydro-deoxycholic acid transport via sodium cotransport, encoded by SLC10A1 or SLC10A2. PMID 25210150, 26579438. Closed in the default model.
- ATP [cytosol] + H2O [cytosol] + 3-dehydro-Lithocholate [cytosol] => ADP [cytosol] + H+ [cytosol] + Pi [cytosol] + 3-dehydro-Lithocholate [extracellular]. 3-dehydro-lithocholic acid ABC bile acid transporter, encoded by ABCC2 or ABCB11 or ABCC3. PMID 25210150, 26579438. Closed in the default model.
- HCO3- [cytosol] + 3-dehydro-Lithocholate [extracellular] => HCO3- [extracellular] + 3-dehydro-Lithocholate [cytosol]. 3-dehydro-lithocholic acid transport via bicarbonate countertransport, encoded by SLCO1B3 or SLCO1B1 or SLC51A or SLC51B. PMID 25210150, 26579438. Closed in the default model.
- 2 Na+ [extracellular] + 3-dehydro-Lithocholate [extracellular] => 2 Na+ [cytosol] + 3-dehydro-Lithocholate [cytosol]. 3-dehydro-lithocholic acid transport via sodium cotransport, encoded by SLC10A1 or SLC10A2. PMID 25210150, 26579438. Closed in the default model.
- ATP [cytosol] + H2O [cytosol] + 7-Dehydrochenodeoxycholic acid; 7oxo-3alpha-hydroxy-5beta-cholan-24-oic acid [cytosol] => ADP [cytosol] + H+ [cytosol] + Pi [cytosol] + 7-Dehydrochenodeoxycholic acid; 7oxo-3alpha-hydroxy-5beta-cholan-24-oic acid [extracellular]. 7-Dehydrochenodeoxycholic acid ABC bile acid transporter, encoded by ABCC2 or ABCB11 or ABCC3 or ABCC4. PMID 25210150, 26579438, 23506869. Closed in the default model.
- HCO3- [cytosol] + 7-Dehydrochenodeoxycholic acid; 7oxo-3alpha-hydroxy-5beta-cholan-24-oic acid [extracellular] => HCO3- [extracellular] + 7-Dehydrochenodeoxycholic acid; 7oxo-3alpha-hydroxy-5beta-cholan-24-oic acid [cytosol]. 7-Dehydrochenodeoxycholic acid transport via bicarbonate countertransport, encoded by SLCO1B3 or SLCO1B1 or SLC51A or SLC51B. PMID 25210150, 26579438. Closed in the default model.
- 2 Na+ [extracellular] + 7-Dehydrochenodeoxycholic acid; 7oxo-3alpha-hydroxy-5beta-cholan-24-oic acid [extracellular] => 2 Na+ [cytosol] + 7-Dehydrochenodeoxycholic acid; 7oxo-3alpha-hydroxy-5beta-cholan-24-oic acid [cytosol]. 7-Dehydrochenodeoxycholic acid transport via sodium cotransport, encoded by SLC10A1 or SLC10A2. PMID 25210150, 26579438. Closed in the default model.
- ATP [cytosol] + H2O [cytosol] + 7-Dehydrocholic acid; 7-Oxodeoxycholic acid; 7oxo-3alpha,12alpha-Dihydroxy-5beta-cholan-24-oic acid [cytosol] => ADP [cytosol] + H+ [cytosol] + Pi [cytosol] + 7-Dehydrocholic acid; 7-Oxodeoxycholic acid; 7oxo-3alpha,12alpha-Dihydroxy-5beta-cholan-24-oic acid [extracellular]. 7-Dehydrocholic acid ABC bile acid transporter, encoded by ABCC2 or ABCB11 or ABCC3 or ABCC4. PMID 25210150, 26579438, 23506869. Closed in the default model.
- HCO3- [cytosol] + 7-Dehydrocholic acid; 7-Oxodeoxycholic acid; 7oxo-3alpha,12alpha-Dihydroxy-5beta-cholan-24-oic acid [extracellular] => HCO3- [extracellular] + 7-Dehydrocholic acid; 7-Oxodeoxycholic acid; 7oxo-3alpha,12alpha-Dihydroxy-5beta-cholan-24-oic acid [cytosol]. 7-Dehydrocholic acid transport via bicarbonate countertransport, encoded by SLCO1B3 or SLCO1B1 or SLC51A or SLC51B. PMID 25210150, 26579438. Closed in the default model.
- 2 Na+ [extracellular] + 7-Dehydrocholic acid; 7-Oxodeoxycholic acid; 7oxo-3alpha,12alpha-Dihydroxy-5beta-cholan-24-oic acid [extracellular] => 2 Na+ [cytosol] + 7-Dehydrocholic acid; 7-Oxodeoxycholic acid; 7oxo-3alpha,12alpha-Dihydroxy-5beta-cholan-24-oic acid [cytosol]. 7-Dehydrocholic acid transport via sodium cotransport, encoded by SLC10A1 or SLC10A2. PMID 25210150, 26579438. Closed in the default model.
- ATP [cytosol] + H2O [cytosol] + Cholic acid 3-sulfate [cytosol] => ADP [cytosol] + H+ [cytosol] + Pi [cytosol] + Cholic acid 3-sulfate [extracellular]. Cholic acid 3-sulfate ABC bile acid transporter, encoded by ABCC2 or ABCC3 or ABCG2 or ABCC4. PMID 19131563, 25210150. Closed in the default model.
- HCO3- [cytosol] + Cholic acid 3-sulfate [extracellular] => HCO3- [extracellular] + Cholic acid 3-sulfate [cytosol]. Cholic acid 3-sulfate transport via bicarbonate countertransport, encoded by SLCO1B3 or SLCO1B1. PMID 19131563. Closed in the default model.
- ATP [cytosol] + H2O [cytosol] + Coprostanol [cytosol] => ADP [cytosol] + H+ [cytosol] + Pi [cytosol] + Coprostanol [extracellular]. Coprostanol ABC bile acid transporter, encoded by ABCC2 or ABCB11 or ABCC3 or ABCC4. PMID 25210150, 26579438, 23506869. Closed in the default model.
- HCO3- [cytosol] + Coprostanol [extracellular] => HCO3- [extracellular] + Coprostanol [cytosol]. Coprostanol transport via bicarbonate countertransport, encoded by SLCO1B3 or SLCO1B1 or SLC51A or SLC51B. PMID 25210150, 26579438. Closed in the default model.
- 2 Na+ [extracellular] + Coprostanol [extracellular] => 2 Na+ [cytosol] + Coprostanol [cytosol]. Coprostanol transport via sodium cotransport, encoded by SLC10A1 or SLC10A2. PMID 25210150, 26579438. Closed in the default model.
- ATP [cytosol] + H2O [cytosol] + Deoxycholic acid 3-sulfate [cytosol] => ADP [cytosol] + H+ [cytosol] + Pi [cytosol] + Deoxycholic acid 3-sulfate [extracellular]. Deoxycholic acid 3-sulfate ABC bile acid transporter, encoded by ABCC2 or ABCC3 or ABCG2 or ABCC4. PMID 19131563, 25210150. Closed in the default model.
- HCO3- [cytosol] + Deoxycholic acid 3-sulfate [extracellular] => HCO3- [extracellular] + Deoxycholic acid 3-sulfate [cytosol]. Deoxycholic acid 3-sulfate transport via bicarbonate countertransport, encoded by SLCO1B3 or SLCO1B1. PMID 19131563. Closed in the default model.
- ATP [cytosol] + H2O [cytosol] + Glycocholic acid 3-sulfate [cytosol] => ADP [cytosol] + H+ [cytosol] + Pi [cytosol] + Glycocholic acid 3-sulfate [extracellular]. Glycocholic acid 3-sulfate ABC bile acid transporter, encoded by ABCC2 or ABCC3 or ABCG2 or ABCC4. PMID 19131563, 25210150. Closed in the default model.
- HCO3- [cytosol] + Glycocholic acid 3-sulfate [extracellular] => HCO3- [extracellular] + Glycocholic acid 3-sulfate [cytosol]. Glycocholic acid 3-sulfate transport via bicarbonate countertransport, encoded by SLCO1B3 or SLCO1B1. PMID 19131563. Closed in the default model.
- ATP [cytosol] + H2O [cytosol] + Glycochenodeoxycholic acid 3-sulfate [cytosol] => ADP [cytosol] + H+ [cytosol] + Pi [cytosol] + Glycochenodeoxycholic acid 3-sulfate [extracellular]. Glycochenodeoxycholic acid 3-sulfate ABC bile acid transporter, encoded by ABCC2 or ABCC3 or ABCG2 or ABCC4. PMID 19131563, 25210150. Closed in the default model.
- HCO3- [cytosol] + Glycochenodeoxycholic acid 3-sulfate [extracellular] => HCO3- [extracellular] + Glycochenodeoxycholic acid 3-sulfate [cytosol]. Glycochenodeoxycholic acid 3-sulfate via bicarbonate countertransport, encoded by SLCO1B3 or SLCO1B1. PMID 19131563. Closed in the default model.
- ATP [cytosol] + H2O [cytosol] + Glycodeoxycholic acid 3-sulfate [cytosol] => ADP [cytosol] + H+ [cytosol] + Pi [cytosol] + Glycodeoxycholic acid 3-sulfate [extracellular]. Glycodeoxycholic acid 3-sulfate ABC bile acid transporter, encoded by ABCC2 or ABCC3 or ABCG2 or ABCC4. PMID 19131563, 25210150. Closed in the default model.
- HCO3- [cytosol] + Glycodeoxycholic acid 3-sulfate [extracellular] => HCO3- [extracellular] + Glycodeoxycholic acid 3-sulfate [cytosol]. Glycodeoxycholic acid 3-sulfate via bicarbonate countertransport, encoded by SLCO1B3 or SLCO1B1. PMID 19131563. Closed in the default model.
- ATP [cytosol] + H2O [cytosol] + Glycoursodeoxycholic acid 3-sulfate [cytosol] => ADP [cytosol] + H+ [cytosol] + Pi [cytosol] + Glycoursodeoxycholic acid 3-sulfate [extracellular]. Glycoursodeoxycholic acid 3-sulfate ABC bile acid transporter, encoded by ABCC2 or ABCC3 or ABCG2 or ABCC4. PMID 19131563, 25210150. Closed in the default model.
- HCO3- [cytosol] + Glycoursodeoxycholic acid 3-sulfate [extracellular] => HCO3- [extracellular] + Glycoursodeoxycholic acid 3-sulfate [cytosol]. Glycoursodeoxycholic acid 3-sulfate via bicarbonate countertransport, encoded by SLCO1B3 or SLCO1B1. PMID 19131563. Closed in the default model.
- ATP [cytosol] + H2O [cytosol] + Hyocholic acid; gamma-Muricholate [cytosol] => ADP [cytosol] + H+ [cytosol] + Pi [cytosol] + Hyocholic acid; gamma-Muricholate [extracellular]. hyocholic acid ABC bile acid transporter, encoded by ABCC2 or ABCB11 or ABCC3. PMID 25210150, 26579438. Closed in the default model.
- HCO3- [cytosol] + Hyocholic acid; gamma-Muricholate [extracellular] => HCO3- [extracellular] + Hyocholic acid; gamma-Muricholate [cytosol]. hyocholic acid transport via bicarbonate countertransport, encoded by SLCO1B3 or SLCO1B1 or SLC51A or SLC51B. PMID 25210150, 26579438. Closed in the default model.
- Hyocholic acid; gamma-Muricholate [cytosol] => Hyocholic acid; gamma-Muricholate [endoplasmic reticulum]. Bile salt transport (hyocholic acid), no gene assigned. PMID 15975683. Closed in the default model.
- 2 Na+ [extracellular] + Hyocholic acid; gamma-Muricholate [extracellular] => 2 Na+ [cytosol] + Hyocholic acid; gamma-Muricholate [cytosol]. hyocholic acid transport via sodium cotransport, encoded by SLC10A1 or SLC10A2. PMID 25210150, 26579438. Closed in the default model.
- ATP [cytosol] + H2O [cytosol] + Isochenodeoxycholic acid; 3beta,7alpha-Dihydroxy-5beta-cholanic acid [cytosol] => ADP [cytosol] + H+ [cytosol] + Pi [cytosol] + Isochenodeoxycholic acid; 3beta,7alpha-Dihydroxy-5beta-cholanic acid [extracellular]. Isochenodeoxycholic acid ABC bile acid transporter, encoded by ABCC2 or ABCB11 or ABCC3 or ABCC4. PMID 25210150, 26579438, 23506869. Closed in the default model.
- HCO3- [cytosol] + Isochenodeoxycholic acid; 3beta,7alpha-Dihydroxy-5beta-cholanic acid [extracellular] => HCO3- [extracellular] + Isochenodeoxycholic acid; 3beta,7alpha-Dihydroxy-5beta-cholanic acid [cytosol]. Isochenodeoxycholic acid transport via bicarbonate countertransport, encoded by SLCO1B3 or SLCO1B1 or SLC51A or SLC51B. PMID 25210150, 26579438. Closed in the default model.
- 2 Na+ [extracellular] + Isochenodeoxycholic acid; 3beta,7alpha-Dihydroxy-5beta-cholanic acid [extracellular] => 2 Na+ [cytosol] + Isochenodeoxycholic acid; 3beta,7alpha-Dihydroxy-5beta-cholanic acid [cytosol]. Isochenodeoxycholic acid transport via sodium cotransport, encoded by SLC10A1 or SLC10A2. PMID 25210150, 26579438. Closed in the default model.
- ATP [cytosol] + H2O [cytosol] + Isochenodeoxycholic acid; 3beta,7alpha,12alpha-Trihydroxy-5beta-cholanic acid [cytosol] => ADP [cytosol] + H+ [cytosol] + Pi [cytosol] + Isochenodeoxycholic acid; 3beta,7alpha,12alpha-Trihydroxy-5beta-cholanic acid [extracellular]. Isocholic acid ABC bile acid transporter, encoded by ABCC2 or ABCB11 or ABCC3 or ABCC4. PMID 25210150, 26579438, 23506869. Closed in the default model.
- HCO3- [cytosol] + Isochenodeoxycholic acid; 3beta,7alpha,12alpha-Trihydroxy-5beta-cholanic acid [extracellular] => HCO3- [extracellular] + Isochenodeoxycholic acid; 3beta,7alpha,12alpha-Trihydroxy-5beta-cholanic acid [cytosol]. Isocholic acid transport via bicarbonate countertransport, encoded by SLCO1B3 or SLCO1B1 or SLC51A or SLC51B. PMID 25210150, 26579438. Closed in the default model.
- 2 Na+ [extracellular] + Isochenodeoxycholic acid; 3beta,7alpha,12alpha-Trihydroxy-5beta-cholanic acid [extracellular] => 2 Na+ [cytosol] + Isochenodeoxycholic acid; 3beta,7alpha,12alpha-Trihydroxy-5beta-cholanic acid [cytosol]. Isocholic acid transport via sodium cotransport, encoded by SLC10A1 or SLC10A2. PMID 25210150, 26579438. Closed in the default model.
- ATP [cytosol] + H2O [cytosol] + Lithocholic acid 3-sulfate [cytosol] => ADP [cytosol] + H+ [cytosol] + Pi [cytosol] + Lithocholic acid 3-sulfate [extracellular]. Lithocholic acid 3-sulfate ABC bile acid transporter, encoded by ABCC2 or ABCC3 or ABCG2 or ABCC4. PMID 19131563, 25210150. Closed in the default model.
- HCO3- [cytosol] + Lithocholic acid 3-sulfate [extracellular] => HCO3- [extracellular] + Lithocholic acid 3-sulfate [cytosol]. Lithocholic acid 3-sulfate transport via bicarbonate countertransport, encoded by SLCO1B3 or SLCO1B1. PMID 19131563. Closed in the default model.
- ATP [cytosol] + H2O [cytosol] + Taurocholic acid 3-sulfate [cytosol] => ADP [cytosol] + H+ [cytosol] + Pi [cytosol] + Taurocholic acid 3-sulfate [extracellular]. Taurocholic acid 3-sulfate ABC bile acid transporter, encoded by ABCC2 or ABCC3 or ABCG2 or ABCC4. PMID 19131563, 25210150. Closed in the default model.
- HCO3- [cytosol] + Taurocholic acid 3-sulfate [extracellular] => HCO3- [extracellular] + Taurocholic acid 3-sulfate [cytosol]. Taurocholic acid 3-sulfate transport via bicarbonate countertransport, encoded by SLCO1B3 or SLCO1B1. PMID 19131563. Closed in the default model.
- ATP [cytosol] + H2O [cytosol] + Taurochenodeoxycholic acid 3-sulfate [cytosol] => ADP [cytosol] + H+ [cytosol] + Pi [cytosol] + Taurochenodeoxycholic acid 3-sulfate [extracellular]. Taurochenodeoxycholic acid 3-sulfate ABC bile acid transporter, encoded by ABCC2 or ABCC3 or ABCG2 or ABCC4. PMID 19131563, 25210150. Closed in the default model.
- HCO3- [cytosol] + Taurochenodeoxycholic acid 3-sulfate [extracellular] => HCO3- [extracellular] + Taurochenodeoxycholic acid 3-sulfate [cytosol]. Taurochenodeoxycholic acid 3-sulfate transport via bicarbonate countertransport, encoded by SLCO1B3 or SLCO1B1. PMID 19131563. Closed in the default model.
- ATP [cytosol] + H2O [cytosol] + Taurodeoxycholic acid 3-sulfate [cytosol] => ADP [cytosol] + H+ [cytosol] + Pi [cytosol] + Taurodeoxycholic acid 3-sulfate [extracellular]. Taurodeoxycholic acid 3-sulfate ABC bile acid transporter, encoded by ABCC2 or ABCC3 or ABCG2 or ABCC4. PMID 19131563, 25210150. Closed in the default model.
- HCO3- [cytosol] + Taurodeoxycholic acid 3-sulfate [extracellular] => HCO3- [extracellular] + Taurodeoxycholic acid 3-sulfate [cytosol]. Taurodeoxycholic acid 3-sulfate transport via bicarbonate countertransport, encoded by SLCO1B3 or SLCO1B1. PMID 19131563. Closed in the default model.
- ATP [cytosol] + H2O [cytosol] + Taurohyocholic acid; N-(3alpha,6alpha,7alpha-Trihydroxy-5beta-cholan-24-oyl)taurine [cytosol] => ADP [cytosol] + H+ [cytosol] + Pi [cytosol] + Taurohyocholic acid; N-(3alpha,6alpha,7alpha-Trihydroxy-5beta-cholan-24-oyl)taurine [extracellular]. taurohyocholic acid ABC bile acid transporter, encoded by ABCC2 or ABCB11 or ABCC3. PMID 25210150, 26579438. Closed in the default model.
- HCO3- [cytosol] + Taurohyocholic acid; N-(3alpha,6alpha,7alpha-Trihydroxy-5beta-cholan-24-oyl)taurine [extracellular] => HCO3- [extracellular] + Taurohyocholic acid; N-(3alpha,6alpha,7alpha-Trihydroxy-5beta-cholan-24-oyl)taurine [cytosol]. taurohyocholic acid transport via bicarbonate countertransport, encoded by SLCO1B3 or SLCO1B1 or SLC51A or SLC51B. PMID 25210150, 26579438. Closed in the default model.
- 2 Na+ [extracellular] + Taurohyocholic acid; N-(3alpha,6alpha,7alpha-Trihydroxy-5beta-cholan-24-oyl)taurine [extracellular] => 2 Na+ [cytosol] + Taurohyocholic acid; N-(3alpha,6alpha,7alpha-Trihydroxy-5beta-cholan-24-oyl)taurine [cytosol]. taurohyocholic acid transport via sodium cotransport, encoded by SLC10A1 or SLC10A2. PMID 25210150, 26579438. Closed in the default model.
- ATP [cytosol] + H2O [cytosol] + Tauroursodeoxycholic acid 3-sulfate [cytosol] => ADP [cytosol] + H+ [cytosol] + Pi [cytosol] + Tauroursodeoxycholic acid 3-sulfate [extracellular]. Tauroursodeoxycholic acid 3-sulfate ABC bile acid transporter, encoded by ABCC2 or ABCC3 or ABCG2 or ABCC4. PMID 19131563, 25210150. Closed in the default model.
- HCO3- [cytosol] + Tauroursodeoxycholic acid 3-sulfate [extracellular] => HCO3- [extracellular] + Tauroursodeoxycholic acid 3-sulfate [cytosol]. Tauroursodeoxycholic acid 3-sulfate transport via bicarbonate countertransport, encoded by SLCO1B3 or SLCO1B1. PMID 19131563. Closed in the default model.
- ATP [cytosol] + H2O [cytosol] + Ursocholic acid; 3alpha,7beta,12alpha-Trihydroxy-5beta-cholan-24-oic acid; 3alpha,7beta,12alpha-Trihydroxy-5beta-cholanic acid; 7beta-Hydroxyisocholic acid; 7-Epicholic acid [cytosol] => ADP [cytosol] + H+ [cytosol] + Pi [cytosol] + Ursocholic acid; 3alpha,7beta,12alpha-Trihydroxy-5beta-cholan-24-oic acid; 3alpha,7beta,12alpha-Trihydroxy-5beta-cholanic acid; 7beta-Hydroxyisocholic acid; 7-Epicholic acid [extracellular]. Ursocholic acid ABC bile acid transporter, encoded by ABCC2 or ABCB11 or ABCC3 or ABCC4. PMID 25210150, 26579438, 23506869. Closed in the default model.
- HCO3- [cytosol] + Ursocholic acid; 3alpha,7beta,12alpha-Trihydroxy-5beta-cholan-24-oic acid; 3alpha,7beta,12alpha-Trihydroxy-5beta-cholanic acid; 7beta-Hydroxyisocholic acid; 7-Epicholic acid [extracellular] => HCO3- [extracellular] + Ursocholic acid; 3alpha,7beta,12alpha-Trihydroxy-5beta-cholan-24-oic acid; 3alpha,7beta,12alpha-Trihydroxy-5beta-cholanic acid; 7beta-Hydroxyisocholic acid; 7-Epicholic acid [cytosol]. Ursocholic acid transport via bicarbonate countertransport, encoded by SLCO1B3 or SLCO1B1 or SLC51A or SLC51B. PMID 25210150, 26579438. Closed in the default model.
- 2 Na+ [extracellular] + Ursocholic acid; 3alpha,7beta,12alpha-Trihydroxy-5beta-cholan-24-oic acid; 3alpha,7beta,12alpha-Trihydroxy-5beta-cholanic acid; 7beta-Hydroxyisocholic acid; 7-Epicholic acid [extracellular] => 2 Na+ [cytosol] + Ursocholic acid; 3alpha,7beta,12alpha-Trihydroxy-5beta-cholan-24-oic acid; 3alpha,7beta,12alpha-Trihydroxy-5beta-cholanic acid; 7beta-Hydroxyisocholic acid; 7-Epicholic acid [cytosol]. Ursocholic acid transport via sodium cotransport, encoded by SLC10A1 or SLC10A2. PMID 25210150, 26579438. Closed in the default model.
- ATP [cytosol] + H2O [cytosol] + omega-muricholic acid [cytosol] => ADP [cytosol] + H+ [cytosol] + Pi [cytosol] + omega-muricholic acid [extracellular]. MAR10082, encoded by ABCB11 or ABCC3. PMID 17404808, 19498215.
- 2 Na+ [extracellular] + omega-muricholic acid [extracellular] => 2 Na+ [cytosol] + omega-muricholic acid [cytosol]. MAR10118, encoded by SLC10A1. PMID 17404808, 19498215.
- ATP [cytosol] + H2O [cytosol] + hyocholic acid [cytosol] => ADP [cytosol] + H+ [cytosol] + Pi [cytosol] + hyocholic acid [extracellular]. MAR10103, encoded by ABCB11 or ABCC3. PMID 17404808, 19498215.
- 2 Na+ [extracellular] + hyocholic acid [extracellular] => 2 Na+ [cytosol] + hyocholic acid [cytosol]. MAR10119, encoded by SLC10A1. PMID 17404808, 19498215.
- ATP [cytosol] + H2O [cytosol] + dehydrocholic acid [cytosol] => ADP [cytosol] + H+ [cytosol] + Pi [cytosol] + dehydrocholic acid [extracellular]. MAR10110, encoded by ABCB11 or ABCC3. PMID 17404808, 19498215.
- 2 Na+ [extracellular] + dehydrocholic acid [extracellular] => 2 Na+ [cytosol] + dehydrocholic acid [cytosol]. MAR10120, encoded by SLC10A1. PMID 17404808, 19498215.
- ATP [cytosol] + H2O [cytosol] + tauro-hyodeoxycholic acid [cytosol] => ADP [cytosol] + H+ [cytosol] + Pi [cytosol] + tauro-hyodeoxycholic acid [extracellular]. MAR10125, encoded by ABCB11 or ABCC3. PMID 17404808, 19498215.
- 2 Na+ [extracellular] + tauro-hyodeoxycholic acid [extracellular] => 2 Na+ [cytosol] + tauro-hyodeoxycholic acid [cytosol]. MAR10127, encoded by SLC10A1. PMID 17404808, 19498215.
Boundary reactions, extracellular, both ways: lathosterol.